A KEGG organism pathway
Organism: Agrobacterium vitis VAT03-9 (Prokaryotes > Bacteria > Alphaproteobacteria > Agrobacterium)
Projected from a reference pathway through KEGG orthologs, so not all of it need apply to this organism.

Reaction sequence 1:
1. Sulfate => Adenylyl sulfate. ATP + Sulfate <=> Diphosphate + Adenylyl sulfate (R00529, EC 2.7.7.4). Catalysed by bifunctional enzyme CysN/CysC: RvVAT039_pl03110; sulfate adenylyltransferase subunit 1: cysN (RvVAT039_24510); sulfate adenylyltransferase subunit 2: cysD_1 (RvVAT039_24500), RvVAT039_pl03120.
2. Adenylyl sulfate => 3'-Phosphoadenylyl sulfate. ATP + Adenylyl sulfate <=> ADP + 3'-Phosphoadenylyl sulfate (R00509, EC 2.7.1.25). Catalysed by bifunctional enzyme CysN/CysC: RvVAT039_pl03110.
3. 3'-Phosphoadenylyl sulfate => Sulfite. Thioredoxin + 3'-Phosphoadenylyl sulfate <=> Thioredoxin disulfide + Sulfite + Adenosine 3',5'-bisphosphate (R02021, EC 1.8.4.8). Catalysed by phosphoadenosine phosphosulfate reductase: cysH (RvVAT039_24490).
4. Sulfite => Hydrogen sulfide. Hydrogen sulfide + 3 NADP+ + 3 H2O <=> Sulfite + 3 NADPH + 3 H+ (R00858, EC 1.8.1.2). Catalysed by sulfite reductase (NADPH) hemoprotein beta-component: RvVAT039_32070.

Further reactions:
* Hydrogen sulfide => L-Cysteine. O-Acetyl-L-serine + Hydrogen sulfide <=> L-Cysteine + Acetate (R00897, EC 2.5.1.47). Catalysed by cysteine synthase: cysK (RvVAT039_19490), cysK2 (RvVAT039_30030).

This pathway is Sulfur cycle - Agrobacterium vitis VAT03-9.
KEGG pathway avv01320
Class: Pathway map

Modules complete in this genome:
* Cysteine biosynthesis, serine => cysteine (M00021)
